One subsystem of Lactobacillus plantarum strain FlyG20.2.6 (Tjmoutinho/Lactobacillus), a genome-scale metabolic model of Lactiplantibacillus plantarum: 15 reactions and 19 genes.
The model file names no subsystems; reactions are grouped by the subsystem or pathway that their identifiers have in BiGG, VMH, KEGG or MetaCyc, so a group may be only a fragment of its pathway.

- ATP + L-Arabinose <=> ADP + H+ + beta-L-Arabinose 1-phosphate in the cytosol. ATP:L-arabinose 1-phosphotransferase (EC 2.7.1.46), encoded by 1590_._609_._peg_._2653.
- CDPparatose <=> CDPtyvelose in the cytosol. CDP-3,6-dideoxy-D-glucose 2-epimerase (EC 5.1.3.10), encoded by 1590_._609_._peg_._2087.
- H2O + N-Acetyl-D-glucosamine 6-phosphate <=> Acetate + D-Glucosamine phosphate in the cytosol. N-Acetyl-D-glucosamine-6-phosphate amidohydrolase (EC 3.5.1.25), encoded by 1590_._609_._peg_._987.
- H2O + D-Glucosamine phosphate => NH3 + D-fructose-6-phosphate in the cytosol. D-glucosamine-6-phosphate aminohydrolase (ketol isomerizing) (EC 3.5.99.6), encoded by 1590_._609_._peg_._498.
- D-Glucosamine1-phosphate <=> D-Glucosamine phosphate in the cytosol. D-Glucosamine 1-phosphate 1,6-phosphomutase (EC 5.4.2.10), encoded by 1590_._609_._peg_._1176.
- N-Acetyl-D-glucosamine 6-phosphate <=> N-Acetylmannosamine 6-phosphate in the cytosol. N-Acetyl-D-glucosamine 6-phosphate 2-epimerase (EC 5.1.3.9), encoded by 1590_._609_._peg_._2630.
- ATP + N-Acetyl-D-mannosamine <=> ADP + H+ + N-Acetylmannosamine 6-phosphate in the cytosol. ATP:N-acyl-D-mannosamine 6-phosphotransferase (EC 2.7.1.60), encoded by 1590_._609_._peg_._242 or 1590_._609_._peg_._3215.
- NADP + UDP-MurNAc <=> NADPH + H+ + UDP-N-acetylglucosamine enolpyruvate in the cytosol. UDP-N-acetylmuramate:NADP+ oxidoreductase (EC 1.1.1.158, 1.3.1.98), encoded by 1590_._609_._peg_._1170.
- UDP-N-acetylglucosamine + Phosphoenolpyruvate <=> Phosphate + UDP-N-acetylglucosamine enolpyruvate in the cytosol. Phosphoenolpyruvate:UDP-N-acetyl-D-glucosamine 1-carboxyvinyl-transferase (EC 2.5.1.7), encoded by 1590_._609_._peg_._128 or 1590_._609_._peg_._745 or 1590_._609_._peg_._746 or 1590_._609_._peg_._747.
- Acetyl-CoA + D-Glucosamine1-phosphate => CoA + H+ + N-Acetyl-D-glucosamine1-phosphate in the cytosol. Acetyl-CoA:D-glucosamine-1-phosphate N-acetyltransferase (EC 2.3.1.157), encoded by 1590_._609_._peg_._725 and 1590_._609_._peg_._725.
- UTP + N-Acetyl-D-glucosamine1-phosphate <=> PPi + UDP-N-acetylglucosamine in the cytosol. UTP:N-acetyl-alpha-D-glucosamine-1-phosphate uridylyltransferase (EC 2.7.7.23), encoded by (1590_._609_._peg_._725 and 1590_._609_._peg_._725) or 1590_._609_._peg_._316.
- H2O + UDP-N-acetylglucosamine => UDP + N-Acetyl-D-mannosamine in the cytosol. UDP-N-acetyl-D-glucosamine 2-epimerase (EC 3.2.1.183, 5.1.3.14), encoded by 1590_._609_._peg_._2087.
- UDP-N-acetylglucosamine <=> UDP-N-acetyl-D-galactosamine in the cytosol. UDP-N-acetyl-D-glucosamine 4-epimerase (EC 5.1.3.2, 5.1.3.7), encoded by 1590_._609_._peg_._1069 or 1590_._609_._peg_._1540 or 1590_._609_._peg_._2552.
- UDP-N-acetylglucosamine <=> UDP-N-acetyl-D-mannosamine in the cytosol. UDP-N-acetyl-D-glucosamine 2-epimerase (EC 5.1.3.14), encoded by 1590_._609_._peg_._2087.
- ATP + D-Galacturonate <=> ADP + H+ + D-Galacturonate 1-phosphate in the cytosol. ATP:D-galacturonate 1-phosphotransferase (EC 2.7.1.44), encoded by 1590_._609_._peg_._2969.

Subsystem: Amino sugar and nucleotide sugar metabolism